Purine metabolism in an organism or community that the file does not name
Subsystem of 2014_05_13_model (marichards/methanococcus), a genome-scale metabolic model of an organism or community that the file does not name. It holds 31 reactions and 24 genes.
The model file names no subsystems; reactions are grouped by the subsystem or pathway that their identifiers have in BiGG, VMH, KEGG or MetaCyc, so a group may be only a fragment of its pathway.

- Reduced thioredoxin + ATP => Oxidized thioredoxin + H2O + dATP in the cytosol. Ribonucleotide reductase: ATP (EC 1.17.4.2), encoded by mmp0227.
- ATP + dADP <=> ADP + dATP in the cytosol. ATP:nucleoside-diphosphate phosphatransferase (EC 2.7.4.6), encoded by mmp0283.
- ATP + Inosine <=> ADP + IMP in the cytosol. ATP:inosine 5'-phosphotransferase (EC 2.7.1.73), encoded by mmp0418.
- H2O + IMP <=> FAICAR in the cytosol. IMP 1,2-hydrolase (decyclizing) (EC 2.1.2.3, 3.5.4.10), encoded by mmp1373 or mmp1310.
- H2O + NAD + IMP <=> H + NADH + XMP in the cytosol. IMP:NAD+ oxidoreductase (EC 1.1.1.205), encoded by mmp0133.
- H2O + ATP + L-Glutamine + XMP => H + PPi + L-Glutamate + AMP + GMP in the cytosol. Xanthosine-5'-phosphate:L-glutamine amido-ligase (AMP-forming) (EC 6.3.5.2), encoded by mmp894 and mmp1445.
- ATP + Guanosine <=> ADP + GMP in the cytosol. ATP:inosine 5'-phosphotransferase (EC 2.7.1.73), encoded by mmp0418.
- L-Aspartate + GTP + IMP => 2 H + Phosphate + Adenylosuccinate + GDP in the cytosol. IMP:L-aspartate ligase (GDP-forming) (EC 6.3.4.4), encoded by mmp1432.
- Adenylosuccinate <=> Fumarate + AMP in the cytosol. N6-(1,2-Dicarboxyethyl)AMP AMP-lyase (EC 4.3.2.2), encoded by mmp0971.
- SAICAR <=> Fumarate + AICAR in the cytosol. 1-(5'-Phosphoribosyl)-5-amino-4-(N-succinocarboxamide)-imidazole (EC 4.3.2.2), encoded by mmp0971.
- AICAR + 10-Formyltetrahydrofolate => FAICAR + Tetrahydrofolate in the cytosol. 10-Formyltetrahydrofolate:5'-phosphoribosyl-5-amino-4- (EC 2.1.2.3), no gene assigned.
- H + N-Formyl-GAR + Tetrahydrofolate => GAR + 10-Formyltetrahydrofolate in the cytosol. 10-Formyltetrahydrofolate:5'-phosphoribosylglycinamide (EC 2.1.2.2), no gene assigned.
- 5'-Phosphoribosyl-4-carboxy-5-aminoimidazole + ATP + L-Aspartate => 2 H + Phosphate + ADP + SAICAR in the cytosol. 1-(5-Phosphoribosyl)-5-amino-4-carboxyimidazole:L-aspartate ligase (EC 6.3.2.6), encoded by mmp0540.
- H2O + ATP + L-Glutamine + N-Formyl-GAR => H + Phosphate + ADP + 5'-Phosphoribosylformylglycinamidine + L-Glutamate in the cytosol. 5'-Phosphoribosylformylglycinamide:L-glutamine amido-ligase (EC 6.3.5.3), encoded by mmp0178 and (mmp0179 or mmp0882) and mmp0179.
- ATP + 5'-Phosphoribosylformylglycinamidine <=> H + Phosphate + ADP + AIR in the cytosol. 2-(Formamido)-N1-(5-phosphoribosyl)acetamidine cyclo-ligase (EC 6.3.3.1), encoded by mmp1254.
- H2O + ADPribose => ribose-5-phosphate + AMP in the cytosol. ADPribose ribophosphohydrolase (EC 3.6.1.-, 3.6.1.13, 3.6.1.21), encoded by mmp0339.
- ribose-5-phosphate + HYXN => H2O + IMP in the cytosol. 5'-Inosinate phosphoribohydrolase (EC 3.2.2.12), no gene assigned.
- ATP + IDP <=> ADP + ITP in the cytosol. ATP:nucleoside-diphosphate phosphatransferase (EC 2.7.4.6), encoded by mmp0283.
- Reduced thioredoxin + GTP => Oxidized thioredoxin + H2O + dGTP in the cytosol. Ribonucleotide reductase: GTP (EC 1.17.4.2), encoded by mmp0227.
- ATP + dGDP <=> ADP + dGTP in the cytosol. ATP:nucleoside-diphosphate phosphatransferase (EC 2.7.4.6), encoded by mmp0283.
- H2O + L-Glutamine + PRPP => PPi + L-Glutamate + 5-Phosphoribosylamine in the cytosol. 5-Phosphoribosylamine:pyrophosphate phosphoribosyltransferase (EC 2.4.2.14), encoded by mmp1146.
- ATP + Glycine + 5-Phosphoribosylamine => H + Phosphate + ADP + GAR in the cytosol. 5-Phospho-D-ribosylamine:glycine ligase (ADP-forming) (EC 6.3.4.13), encoded by mmp0392.
- H + 5'-Phosphoribosyl-4-carboxy-5-aminoimidazole => CO2 + AIR in the cytosol. 1-(5-Phospho-D-ribosyl)-5-amino-4-imidazolecarboxylate carboxy-lyase (EC 4.1.1.21), encoded by mmp0282.
- Adenine + PRPP => PPi + AMP in the cytosol. AMP:pyrophosphate phosphoribosyltransferase (EC 2.4.2.7, 2.4.2.8), encoded by mmp0660 or mmp0145.
- ATP => PPi + cAMP in the cytosol. ATP pyrophosphate-lyase (cyclizing) (EC 4.6.1.1), encoded by mmp1064 or mmp1120.
- ATP + GDP <=> ADP + GTP in the cytosol. ATP:nucleoside-diphosphate phosphatransferase (EC 2.7.4.6), encoded by mmp0283.
- H2O + ATP => H + Phosphate + ADP in the cytosol. ATP phosphohydrolase (protein-secreting) (EC 3.6.1.15, 3.6.1.3, 3.6.1.5), no gene assigned.
- H + 5-Hydroxy-2-oxo-4-ureido-2_5-dihydro-1H-imidazole-5-carboxylate => CO2 + R-Allantoin in the cytosol. rxn04457, no gene assigned.
- H + 5-Hydroxy-2-oxo-4-ureido-2_5-dihydro-1H-imidazole-5-carboxylate => CO2 + Allantoin in the cytosol. rxn04456 (EC 4.1.1.-), no gene assigned.
- H + ATP + Sulfate => PPi + APS in the cytosol. ATP:sulfate adenylyltransferase (EC 2.7.7.4), encoded by mmp0941.
- ATP + Adenosine => ADP + AMP in the cytosol. ATP:adenosine 5'-phosphotransferase (EC 2.7.1.20, 2.7.1.74), encoded by mmp0418.

Genes: mmp1254, mmp0227, mmp0418, mmp0283, mmp1373, mmp1310, mmp0971, mmp0540, mmp0178, mmp0179, mmp0882, mmp0339, mmp1146, mmp0133, mmp0282, mmp0660, mmp0145, mmp1432, mmp1064, mmp1120, mmp0392, mmp894, mmp1445, mmp0941